Cardiolipin Biosynthesis CL(a-13:0/i-22:0/i-20:0/i-19:0) (SMP0048741, PW049649)

Organism: Homo sapiens
Category: Disease

Steps
1. NADH + Dihydroxyacetone phosphate + Hydrogen Ion => NAD + Glycerol 3-phosphate; catalysed by Glycerol-3-phosphate dehydrogenase [NAD(+)], cytoplasmic (GPD1)
2. Anteisotridecanoyl-CoA + Glycerol 3-phosphate => Coenzyme A + LPA(a-13:0/0:0); catalysed by Glycerol-3-phosphate acyltransferase 1, mitochondrial (GPAM)
3. LPA(a-13:0/0:0) + Isodocosanoyl-CoA => Coenzyme A + PA(a-13:0/i-22:0); catalysed by 1-acyl-sn-glycerol-3-phosphate acyltransferase epsilon (AGPAT5)
4. Cytidine triphosphate + PA(a-13:0/i-22:0) => CDP-DG(a-13:0/i-22:0) + Pyrophosphate; catalysed by Phosphatidate cytidylyltransferase 2 (CDS2); EC 2.7.7.41
5. CDP-DG(a-13:0/i-22:0) + Glycerol 3-phosphate => PGP(a-13:0/i-22:0) + Cytidine monophosphate; catalysed by CDP-diacylglycerol--glycerol-3-phosphate 3-phosphatidyltransferase, mitochondrial (PGS1); EC 2.7.8.5
6. PGP(a-13:0/i-22:0) + Water => PG(a-13:0/i-22:0) + Phosphate; catalysed by Phosphatidylglycerophosphatase and protein-tyrosine phosphatase 1 (PTPMT1)
7. CDP-DG(i-20:0/i-19:0) + PG(a-13:0/i-22:0) => Cytidine monophosphate + CL(a-13:0/i-22:0/i-20:0/i-19:0); catalysed by Cardiolipin synthase (CRLS1)

Linked pathways
Glycolysis via Dihydroxyacetone phosphate

Proteins
Phosphatidate cytidylyltransferase 2 (CDS2, O95674); Cardiolipin synthase (CRLS1, Q9UJA2); CDP-diacylglycerol--glycerol-3-phosphate 3-phosphatidyltransferase, mitochondrial (PGS1, Q32NB8); Glycerol-3-phosphate acyltransferase 1, mitochondrial (GPAM, Q9HCL2); Glycerol-3-phosphate dehydrogenase [NAD(+)], cytoplasmic (GPD1, P21695); Phosphatidylglycerophosphatase and protein-tyrosine phosphatase 1 (PTPMT1, Q8WUK0); 1-acyl-sn-glycerol-3-phosphate acyltransferase epsilon (AGPAT5, Q9NUQ2)

Metabolites
Anteisotridecanoyl-CoA; CDP-DG(a-13:0/i-22:0); CDP-DG(i-20:0/i-19:0); CL(a-13:0/i-22:0/i-20:0/i-19:0); Coenzyme A; Cytidine monophosphate; Cytidine triphosphate; Dihydroxyacetone phosphate; Glycerol 3-phosphate; Hydrogen Ion; Isodocosanoyl-CoA; LPA(a-13:0/0:0); NAD; NADH; PA(a-13:0/i-22:0); PG(a-13:0/i-22:0); PGP(a-13:0/i-22:0); Phosphate; Pyrophosphate; Water

Description
Cardiolipin (CL) is an important component of the inner mitochondrial membrane where it constitutes about 20% of the total lipid composition. It is essential for the optimal function of numerous enzymes that are involved in mitochondrial energy metabolism. (Wikipedia) Cardiolipin biosynthesis occurs mainly in the mitochondria, but there also exists an alternative synthesis route for CDP-diacylglycerol that takes place in the endoplasmic reticulum. This second route may supplement this pathway. All membrane-localized enzymes are coloured dark green in the image. First, dihydroxyacetone phosphate (or glycerone phosphate) from glycolysis is used by the cytosolic enzyme glycerol-3-phosphate dehydrogenase [NAD(+)] to synthesize sn-glycerol 3-phosphate. Second, the mitochondrial outer membrane enzyme glycerol-3-phosphate acyltransferase esterifies an acyl-group to the sn-1 position of sn-glycerol 3-phosphate to form 1-acyl-sn-glycerol 3-phosphate (lysophosphatidic acid or LPA). Third, the enzyme 1-acyl-sn-glycerol-3-phosphate acyltransferase converts LPA into phosphatidic acid (PA or 1,2-diacyl-sn-glycerol 3-phosphate) by esterifying an acyl-group to the sn-2 position of the glycerol backbone. PA is then transferred to the inner mitochondrial membrane to continue cardiolipin synthesis. Fourth, magnesium-dependent phosphatidate cytidylyltransferase catalyzes the conversion of PA into CDP-diacylglycerol. Fifth, CDP-diacylglycerol--glycerol-3-phosphate 3-phosphatidyltransferase synthesizes phosphatidylglycerophosphate (PGP). Sixth, phosphatidylglycerophosphatase and protein-tyrosine phosphatase dephosphorylates PGP to form phosphatidylglycerol (PG). Last, cardiolipin synthase catalyzes the synthesis of cardiolipin by transferring a phosphatidyl group from a second CDP-diacylglycerol to PG. It requires a divalent metal cation cofactor. Newly synthesized cardiolipins undergo remodeling, a process carried out by the enzyme tafazzin. A mutated tafazzin gene disrupts this post-synthetic remodeling and causes Barth syndrome (BTHS), an X-linked human disease (PMID: 16973164). BTHS patients seem to lack acyl specificity and consequently, many potential cardiolipin species can exist (PMID: 16226238).

References
PMID 16678169, PMID 21173190, PMID 22409430, PMID 18238778, PMID 16460752, PMID 24549054, PMID 7772607, PMID 14702039, PMID 17974005